DU_145_Zielinski_2017_core (PhysiCelldFBA/dfba_sbml_models): Oxidative Phosphorylation
Organism: Homo sapiens
5 reactions and 56 genes.
The model file names no subsystems; reactions are grouped by the subsystem or pathway that their identifiers have in BiGG, VMH, KEGG or MetaCyc, so a group may be only a fragment of its pathway.

- H+ + NADPH + Oxidized thioredoxin -> NADP+ + Reduced thioredoxin in the cytosol. thioredoxin reductase (NADPH) (EC 1.6.4.5, 1.8.1.9), encoded by TXNRD1 or TXNRD1 or TXNRD1 or TXNRD1.
- 5 H+ [mitochondrion] + NADH [mitochondrion] + Ubiquinone-10 [mitochondrion] -> NAD+ [mitochondrion] + Ubiquinol-10 [mitochondrion] + 4 H+ [t]. NADH2 u10m, encoded by (NDUFA12 and NDUFA13 and MT-ND1 and MT-ND2 and MT-ND3 and MT-ND4 and MT-ND4L and MT-ND5 and MT-ND6 and NDUFA1 and NDUFA10 and NDUFA11 and NDUFA2 and NDUFA3 and COXFA4 and NDUFA5 and NDUFA6 and NDUFA7 and NDUFA8 and NDUFA9 and NDUFAB1 and NDUFB1 and NDUFB10 and NDUFB2 and NDUFB3 and NDUFB4 and NDUFB5 and NDUFB6 and NDUFB7 and NDUFB8 and NDUFB9 and NDUFC1 and NDUFC2 and NDUFS1 and NDUFS2 and NDUFS3 and NDUFS4 and NDUFS5 and NDUFS6 and NDUFS7 and NDUFS8 and NDUFV1 and NDUFV2 and NDUFV3 and TUSC3) or (NDUFA12 and NDUFA13 and MT-ND1 and MT-ND2 and MT-ND3 and MT-ND4 and MT-ND4L and MT-ND5 and MT-ND6 and NDUFA1 and NDUFA10 and NDUFA11 and NDUFA2 and NDUFA3 and COXFA4 and NDUFA5 and NDUFA6 and NDUFA7 and NDUFA8 and NDUFA9 and NDUFAB1 and NDUFB1 and NDUFB10 and NDUFB2 and NDUFB3 and NDUFB4 and NDUFB5 and NDUFB6 and NDUFB7 and NDUFB8 and NDUFB9 and NDUFC1 and NDUFC2 and NDUFS1 and NDUFS2 and NDUFS3 and NDUFS4 and NDUFS5 and NDUFS6 and NDUFS7 and NDUFS8 and NDUFV1 and NDUFV2 and NDUFV3 and TUSC3) or (NDUFA12 and NDUFA13 and MT-ND1 and MT-ND2 and MT-ND3 and MT-ND4 and MT-ND4L and MT-ND5 and MT-ND6 and NDUFA1 and NDUFA10 and NDUFA11 and NDUFA2 and NDUFA3 and COXFA4 and NDUFA5 and NDUFA6 and NDUFA7 and NDUFA8 and NDUFA9 and NDUFAB1 and NDUFB1 and NDUFB10 and NDUFB2 and NDUFB3 and NDUFB4 and NDUFB5 and NDUFB6 and NDUFB7 and NDUFB8 and NDUFB9 and NDUFC1 and NDUFC2 and NDUFS1 and NDUFS2 and NDUFS3 and NDUFS4 and NDUFS5 and NDUFS6 and NDUFS7 and NDUFS8 and NDUFV1 and NDUFV2 and NDUFV3 and TUSC3) or (NDUFA12 and NDUFA13 and MT-ND1 and MT-ND2 and MT-ND3 and MT-ND4 and MT-ND4L and MT-ND5 and MT-ND6 and NDUFA1 and NDUFA10 and NDUFA11 and NDUFA2 and NDUFA3 and COXFA4 and NDUFA5 and NDUFA6 and NDUFA7 and NDUFA8 and NDUFA9 and NDUFAB1 and NDUFB1 and NDUFB10 and NDUFB2 and NDUFB3 and NDUFB4 and NDUFB5 and NDUFB6 and NDUFB7 and NDUFB8 and NDUFB9 and NDUFC1 and NDUFC2 and NDUFS1 and NDUFS2 and NDUFS3 and NDUFS4 and NDUFS5 and NDUFS6 and NDUFS7 and NDUFS8 and NDUFV1 and NDUFV2 and NDUFV3 and TUSC3) or (NDUFA12 and NDUFA13 and MT-ND1 and MT-ND2 and MT-ND3 and MT-ND4 and MT-ND4L and MT-ND5 and MT-ND6 and NDUFA1 and NDUFA10 and NDUFA11 and NDUFA2 and NDUFA3 and COXFA4 and NDUFA5 and NDUFA6 and NDUFA7 and NDUFA8 and NDUFA9 and NDUFAB1 and NDUFB1 and NDUFB10 and NDUFB2 and NDUFB3 and NDUFB4 and NDUFB5 and NDUFB6 and NDUFB7 and NDUFB8 and NDUFB9 and NDUFC1 and NDUFC2 and NDUFS1 and NDUFS2 and NDUFS3 and NDUFS4 and NDUFS5 and NDUFS6 and NDUFS7 and NDUFS8 and NDUFV1 and NDUFV2 and NDUFV3 and TUSC3) or (NDUFA12 and NDUFA13 and MT-ND1 and MT-ND2 and MT-ND3 and MT-ND4 and MT-ND4L and MT-ND5 and MT-ND6 and NDUFA1 and NDUFA10 and NDUFA11 and NDUFA2 and NDUFA3 and COXFA4 and NDUFA5 and NDUFA6 and NDUFA7 and NDUFA8 and NDUFA9 and NDUFAB1 and NDUFB1 and NDUFB10 and NDUFB2 and NDUFB3 and NDUFB4 and NDUFB5 and NDUFB6 and NDUFB7 and NDUFB8 and NDUFB9 and NDUFC1 and NDUFC2 and NDUFS1 and NDUFS2 and NDUFS3 and NDUFS4 and NDUFS5 and NDUFS6 and NDUFS7 and NDUFS8 and NDUFV1 and NDUFV2 and NDUFV3 and TUSC3) or (NDUFA12 and NDUFA13 and MT-ND1 and MT-ND2 and MT-ND3 and MT-ND4 and MT-ND4L and MT-ND5 and MT-ND6 and NDUFA1 and NDUFA10 and NDUFA11 and NDUFA2 and NDUFA3 and COXFA4 and NDUFA5 and NDUFA6 and NDUFA7 and NDUFA8 and NDUFA9 and NDUFAB1 and NDUFB1 and NDUFB10 and NDUFB2 and NDUFB3 and NDUFB4 and NDUFB5 and NDUFB6 and NDUFB7 and NDUFB8 and NDUFB9 and NDUFC1 and NDUFC2 and NDUFS1 and NDUFS2 and NDUFS3 and NDUFS4 and NDUFS5 and NDUFS6 and NDUFS7 and NDUFS8 and NDUFV1 and NDUFV2 and NDUFV3 and TUSC3) or (NDUFA12 and NDUFA13 and MT-ND1 and MT-ND2 and MT-ND3 and MT-ND4 and MT-ND4L and MT-ND5 and MT-ND6 and NDUFA1 and NDUFA10 and NDUFA11 and NDUFA2 and NDUFA3 and COXFA4 and NDUFA5 and NDUFA6 and NDUFA7 and NDUFA8 and NDUFA9 and NDUFAB1 and NDUFB1 and NDUFB10 and NDUFB2 and NDUFB3 and NDUFB4 and NDUFB5 and NDUFB6 and NDUFB7 and NDUFB8 and NDUFB9 and NDUFC1 and NDUFC2 and NDUFS1 and NDUFS2 and NDUFS3 and NDUFS4 and NDUFS5 and NDUFS6 and NDUFS7 and NDUFS8 and NDUFV1 and NDUFV2 and NDUFV3 and TUSC3).
- ADP [mitochondrion] + Phosphate [mitochondrion] + 4 H+ [t] -> ATP [mitochondrion] + 3 H+ [mitochondrion] + H2O [mitochondrion]. ATP synthase (four protons for one ATP) (EC 3.6.3.14), no gene assigned.
- 2 Ferricytochrome c [mitochondrion] + 2 H+ [mitochondrion] + Ubiquinol-10 [mitochondrion] -> 2 Ferrocytochrome C [mitochondrion] + Ubiquinone-10 [mitochondrion] + 4 H+ [t]. CYOR u10m, encoded by (CYC1 and MT-CYB and UQCR10 and UQCRQ and UQCR11 and UQCRB and UQCRC1 and UQCRC2 and UQCRFS1 and UQCRH) or (CYC1 and MT-CYB and UQCR10 and UQCRQ and UQCR11 and UQCRB and UQCRC1 and UQCRC2 and UQCRFS1 and UQCRH).
- 4 Ferrocytochrome C [mitochondrion] + 8 H+ [mitochondrion] + O2 [mitochondrion] -> 4 Ferricytochrome c [mitochondrion] + 2 H2O [mitochondrion] + 4 H+ [t]. Cytochromecoxidase,mitochondrialComplexIV (EC 1.9.3.1), encoded by (UQCRC1 and UQCRH and MT-CYB and UQCR11 and UQCR10 and UQCRC2 and CYC1 and UQCRFS1 and UQCRQ and UQCRB) or (UQCRC1 and UQCRH and UQCR10 and UQCR11 and MT-CYB and UQCRC2 and UQCRFS1 and CYC1 and UQCRQ and UQCRB).